One subsystem of Shewanella_putrefaciens_CN-32_SEED_model (yw595/SEED), a genome-scale metabolic model of Shewanella putrefaciens: 7 reactions and 11 genes.

reaction | equation | compartment | EC | gene rule | PMID
Phosphoenolpyruvate:D-erythrose-4-phosphate | H2O + Phosphoenolpyruvate + D-Erythrose4-phosphate => Phosphate + H+ + DAHP | cytosol | 4.1.2.15 | (peg.1211 and peg.1212) or (peg.1216) or (peg.2354) or (peg.3404) | -
2-Dehydro-3-deoxy-D-arabino-heptonate 7-phosphate phosphate-lyase | DAHP => Phosphate + H+ + 5-Dehydroquinate | cytosol | 4.2.3.4 | peg.3886 | -
3-Dehydroquinate hydro-lyase | 5-Dehydroquinate => H2O + 3-Dehydroshikimate | cytosol | 4.2.1.10 | peg.3517 | -
Shikimate:NADP+ 5-oxidoreductase | NADP + Shikimate <=> NADPH + H+ + 3-Dehydroshikimate | cytosol | 1.1.1.282 | peg.32 | -
ATP:shikimate 3-phosphotransferase | ATP + Shikimate <=> ADP + 3-phosphoshikimate | cytosol | 2.7.1.71 | peg.3887 | -
Phosphoenolpyruvate:3-phosphoshikimate | Phosphoenolpyruvate + 3-phosphoshikimate <=> Phosphate + H+ + 5-O--1-Carboxyvinyl-3-phosphoshikimate | cytosol | 2.5.1.19 | peg.2145 | -
5-O-(1-Carboxyvinyl)-3-phosphoshikimate phosphate-lyase | 5-O--1-Carboxyvinyl-3-phosphoshikimate => Phosphate + H+ + Chorismate | cytosol | 4.2.3.5 | peg.2566 | -

Genes: peg.2145, peg.3886, peg.1211, peg.1212, peg.1216, peg.2354, peg.3404, peg.3887, peg.32, peg.3517, peg.2566

Subsystem: Common Pathway For Synthesis of Aromatic Compounds (DAHP synthase to chorismate)